One subsystem of R_bromii_L263 (cumbof/muODE), a genome-scale metabolic model of an organism or community that the file does not name: 22 reactions and 4 genes.

- NAD + Ethanol <-> H+ + NADH + Acetaldehyde in the cytosol. Ethanol:NAD+ oxidoreductase (EC 1.1.1.1), encoded by NZ_DS480324_1_122.
- NAD + Glycerol <-> H+ + NADH + D-Glyceraldehyde in the cytosol. Glycerol:NAD+ oxidoreductase (EC 1.1.1.21), encoded by NZ_DS480324_1_122 or NZ_DS480324_1_135.
- NAD + CoA + Butanal <-> H+ + NADH + Butyryl-CoA in the cytosol. butanal:NAD+ oxidoreductase (CoA-acylating) (EC 1.2.1.57), no gene assigned.
- NAD + Retinol <-> H+ + NADH + Retinal in the cytosol. Retinol:NAD+ oxidoreductase (EC 1.1.1.1), encoded by NZ_DS480324_1_122.
- NADH + Mevaldate -> NAD + Mevalonic acid in the cytosol. (R)-Mevalonate:NAD+ oxidoreductase (EC 1.1.1.1), encoded by NZ_DS480324_1_122.
- H+ + NADH + Propanal <-> NAD + Optal in the cytosol. Propane-1,3-diol:NAD+ 1-oxidoreductase (EC 1.1.1.1), encoded by NZ_DS480324_1_122.
- NAD + 2-phenylethanol <-> H+ + NADH + alpha-Tolualdehyde in the cytosol. Phenylethylalcohol:NAD+ oxidoreductase (EC 1.1.1.1), encoded by NZ_DS480324_1_122.
- NAD + Tyrosol <-> H+ + NADH + 4-Hydroxyphenylacetaldehyde in the cytosol. 4-Hydroxyphenylethanol:NAD+ oxidoreductase (EC 1.1.1.1), encoded by NZ_DS480324_1_122.
- NAD + 5beta-Cholestane-3alpha,7alpha,26-triol <-> H+ + NADH + 3alpha,7alpha-Dihydroxy-5beta-cholestan-26-al in the cytosol. rxn03282 (EC 1.1.1.1), encoded by NZ_DS480324_1_122.
- NAD + 3,4-Dihydroxyphenylethyleneglycol <-> H+ + NADH + 3,4-Dihydroxymandelaldehyde in the cytosol. 3,4-Dihydroxyphenylethyleneglycol:NAD+ oxidoreductase (EC 1.1.1.1), encoded by NZ_DS480324_1_122.
- NAD + Isoamyl alcohol <-> H+ + NADH + 3-Methylbutanal in the cytosol. 3-Methylbutanol:NAD(P) oxidoreductase (EC 1.1.1.1), encoded by NZ_DS480324_1_122.
- NAD + 1-Naphthalenemethanol <-> H+ + NADH + 1-Naphthaldehyde in the cytosol. 1-hydroxymethylnaphthalene:NAD+ oxidoreductase (EC 1.1.1.1), encoded by NZ_DS480324_1_122.
- NAD + (2-Naphthyl)methanol <-> H+ + NADH + 2-Naphthaldehyde in the cytosol. (2-naphthyl)methanol:NAD+ oxidoreductase (EC 1.1.1.1), encoded by NZ_DS480324_1_122.
- H+ + NADH + Chloral hydrate -> H2O + NAD + Trichloroethanol in the cytosol. Trichloroethanol:NAD+ oxidoreductase (EC 1.1.1.1), encoded by NZ_DS480324_1_122.
- H+ + NADH + Aldophosphamide <-> NAD + Alcophosphamide in the cytosol. alcophosphamide:NAD+ oxidoreductase (EC 1.1.1.1), encoded by NZ_DS480324_1_122.
- NAD + 2-Phenyl-1,3-propanediol monocarbamate <-> H+ + NADH + 3-Carbamoyl-2-phenylpropionaldehyde in the cytosol. 2-phenyl-1,3-propanediol monocarbamate:NAD+ oxidoreductase (EC 1.1.1.1), encoded by NZ_DS480324_1_122.
- NAD + 4-Hydroxy-5-phenyltetrahydro-1,3-oxazin-2-one <-> H+ + NADH + 5-Phenyl-1,3-oxazinane-2,4-dione in the cytosol. 4-hydroxy-5-phenyltetrahydro-1,3-oxazin-2-one:NAD+ oxidoreductase (EC 1.1.1.1), encoded by NZ_DS480324_1_122.
- NAD + trans-3-Chloro-2-propene-1-ol <-> H+ + NADH + 3-Chloroallyl aldehyde in the cytosol. trans-3-Chloro-2-propene-1-ol:NAD+ oxidoreductase (EC 1.1.1.1), encoded by NZ_DS480324_1_122.
- NAD + cis-3-Chloro-2-propene-1-ol <-> H+ + NADH + cis-3-Chloroallyl aldehyde in the cytosol. cis-3-Chloro-2-propene-1-ol:NAD+ oxidoreductase (EC 1.1.1.1), encoded by NZ_DS480324_1_122.
- H+ + CO2 + Acetyl-CoA + 2 Reducedferredoxin <-> Pyruvate + CoA + 2 Oxidizedferredoxin in the cytosol. pyruvate ferredoxin oxidoreductase (EC 1.2.7.1), encoded by NZ_DS480326_1_45 and NZ_DS480326_1_46.
- 2 H+ + Pyruvate + FMN + CoA -> CO2 + Acetyl-CoA + FMNH2 in the cytosol. PDH2 (EC 1.2.7.1), encoded by NZ_DS480326_1_45 and NZ_DS480326_1_46.
- CoA + 2-Oxobutyrate + 2 Oxidizedferredoxin -> H+ + CO2 + Propionyl-CoA + 2 Reducedferredoxin in the cytosol. 2-oxobutanoate:ferredoxin 2-oxidoreductase (CoA-propionylating) (EC 1.2.7.1), encoded by NZ_DS480326_1_45 and NZ_DS480326_1_46.

Subsystem: pyruvate fermentation to ethanol III